Glyoxylate and dicarboxylate metabolism in Gardnerella vaginalis
Subsystem of 2702.425 (emmamglass/bacterialvaginosis_interactions), a genome-scale metabolic model of Gardnerella vaginalis. It holds 3 reactions and 4 genes.
The model file names no subsystems; reactions are grouped by the subsystem or pathway that their identifiers have in BiGG, VMH, KEGG or MetaCyc, so a group may be only a fragment of its pathway.
The model names genes by KEGG entries, such as cgy:CGLY_10085. These are probably homologs, not this organism's own genes.

1. Phosphoglycolate Phosphatase, Glyoxysomal (rxn35247_c), EC 3.1.3.18
   H2O + 2-Phosphoglycolate => Phosphate + Glycolate  (cytosol)
   Genes: cgy:CGLY_10085 or gvh:HMPREF9231_0751

2. 1,2-Ethanediol:Nad+ Oxidoreductase (rxn01305_c), EC 1.1.1.77
   1,2-Ethanediol + NAD <=> NADH + H+ + Glycolaldehyde  (cytosol)
   Genes: gvh:HMPREF9231_0868

3. Formyltetrahydrofolate Hydrolase (rxn32194_c), EC 3.5.1.10
   H2O + 10-Formyltetrahydrofolate <=> Formate + H+ + Tetrahydrofolate  (cytosol)
   Genes: hae:halTADL_3051

Genes: cgy:CGLY_10085, gvh:HMPREF9231_0751, gvh:HMPREF9231_0868, hae:halTADL_3051